Path2Models BMID000000140891: Terpenoid backbone biosynthesis
Organism: Akkermansia muciniphila (strain ATCC BAA-835)
16 reactions and 19 genes.
The model assigns no subsystems; reactions are grouped by the KEGG pathway of their KEGG reaction, so a group may be only a fragment of its pathway. Arrows are two-way because the pipeline did not curate directions.

reaction | equation | compartment | EC | gene rule | PMID
MNXR1819_i: 1-Deoxy-D-xylulose-5-phosphate pyruvate-lyase (carboxylating) | H(+) + pyruvate + D-glyceraldehyde 3-phosphate <=> CO(2) + 1-deoxy-D-xylulose 5-phosphate(2-) | intracellular | 2.2.1.7 | Amuc_0315 or MetaCyc_GHZ7_335_MONOMER | -
MNXR1818_i: 1-Deoxy-D-xylulose-5-phosphate isomeroreductase | H(+) + NADPH + 1-deoxy-D-xylulose 5-phosphate(2-) <=> 2-C-methyl-D-erythritol 4-phosphate(2-) + NADP(+) | intracellular | 1.1.1.267 | Amuc_1737 or MetaCyc_GHZ7_1791_MONOMER | -
MNXR3483_i: CTP: 2-C-Methyl-D-erythritol 4-phosphate cytidylyltransferase | H(+) + diphosphate(3-) + 4-CDP-2-C-methyl-D-erythritol(2-) <=> H(+) + 2-C-methyl-D-erythritol 4-phosphate(2-) + CTP(3-) | intracellular | 2.7.7.60 | Amuc_0068 or MetaCyc_GHZ7_73_MONOMER | -
MNXR57608_i: dimethyallyl diphosphate:NADP+ oxidoreductase | Dimethylallyl diphosphate + H2O + NADP(+) <=> H(+) + NADPH + 1-hydroxy-2-methyl-2-(E)-butenyl 4-diphosphate | intracellular | 1.17.1.2 | Amuc_1646 or MetaCyc_GHZ7_1695_MONOMER | -
MNXR57061_i: (E)-4-hydroxy-3-methylbut-2-en-1-yl-diphosphate:oxidized ferredoxin oxidoreductase (hydrating) | H(+) + 2-C-methyl-D-erythritol 2,4-cyclic diphosphate(2-) + 2 reduced ferredoxin <=> 2 oxidized ferredoxin + H2O + 1-hydroxy-2-methyl-2-(E)-butenyl 4-diphosphate | intracellular | 1.17.7.1 | Amuc_1388 or MetaCyc_GHZ7_1430_MONOMER | -
MNXR55241_i: R08210 | Dimethylallyl diphosphate + H2O + NAD(+) <=> H(+) + NADH(2-) + 1-hydroxy-2-methyl-2-(E)-butenyl 4-diphosphate | intracellular | 1.17.1.2 | Amuc_1646 | -
MNXR57060_i: isopentenyl-diphosphate:NAD(P)+ oxidoreductase | H2O + NADP(+) + Isopentenyl diphosphate <=> H(+) + NADPH + 1-hydroxy-2-methyl-2-(E)-butenyl 4-diphosphate | intracellular | 1.17.1.2 | Amuc_1646 or MetaCyc_GHZ7_1695_MONOMER | -
MNXR55660_i: isopentenyl-diphosphate:NAD+ oxidoreductase | H2O + NAD(+) + Isopentenyl diphosphate <=> H(+) + NADH(2-) + 1-hydroxy-2-methyl-2-(E)-butenyl 4-diphosphate | intracellular | 1.17.1.2 | Amuc_1646 | -
MNXR1102_i: ATP:4-(Cytidine 5'-diphospho)-2-C-methyl-D-erythritol 2-phosphotransferase | H(+) + 4-CDP-2-C-methyl-D-erythritol 2-phosphate + ADP <=> 4-CDP-2-C-methyl-D-erythritol(2-) + ATP | intracellular | 2.7.1.148 | Amuc_1195 or MetaCyc_GHZ7_1230_MONOMER | -
MNXR3474_i: 2-Phospho-4-(cytidine 5'-diphospho)-2-C-methyl-D-erythritol CMP-lyase (cyclizing) | 4-CDP-2-C-methyl-D-erythritol 2-phosphate <=> 2-C-methyl-D-erythritol 2,4-cyclic diphosphate(2-) + CMP | intracellular | 4.6.1.12 | Amuc_1243 or MetaCyc_GHZ7_1284_MONOMER | -
MNXR55657_i: Isopentenyl-diphosphate delta3-delta2-isomerase | Dimethylallyl diphosphate <=> Isopentenyl diphosphate | intracellular | 5.3.3.2 | MetaCyc_GHZ7_1160_MONOMER | -
MNXR55238_i: GPPSYN-RXN | Dimethylallyl diphosphate + Isopentenyl diphosphate <=> Geranyl diphosphate + diphosphate(3-) | intracellular | 2.5.1.1, 2.5.1.10, 2.5.1.29 | Amuc_1264 | -
MNXR55607_i: Geranyl-diphosphate:isopentenyl-diphosphate geranyltrans-transferase | Geranyl diphosphate + Isopentenyl diphosphate <=> diphosphate(3-) + Farnesyl diphosphate | intracellular | 2.5.1.1, 2.5.1.10, 2.5.1.29 | Amuc_1264 | -
MNXR55990_i: (2E,6E)-farnesyl-diphosphate:isopentenyl-diphosphate cistransferase (adding 8 isopentenyl units) | Farnesyl diphosphate + 8 Isopentenyl diphosphate <=> 8 diphosphate(3-) + Undecaprenyl diphosphate | intracellular | 2.5.1.31 | Amuc_1193 or MetaCyc_GHZ7_1228_MONOMER | -
MNXR55435_i: trans,trans-Farnesyl-diphosphate:isopentenyl-diphosphate farnesyltranstransferase | Farnesyl diphosphate + Isopentenyl diphosphate <=> diphosphate(3-) + Geranylgeranyl diphosphate | intracellular | 2.5.1.29 | Amuc_1264 | -
MNXR55805_i: (2E,6E)-farnesyl-diphosphate:isopentenyl-diphosphate farnesyltranstransferase (adding 5 isopentenyl units) | Farnesyl diphosphate + 5 Isopentenyl diphosphate <=> 5 diphosphate(3-) + all-trans-Octaprenyl diphosphate | intracellular | 2.5.1.90 | Amuc_1597 | -

Genes: Amuc_0315, MetaCyc_GHZ7_335_MONOMER, Amuc_1737, MetaCyc_GHZ7_1791_MONOMER, Amuc_0068, MetaCyc_GHZ7_73_MONOMER, Amuc_1195, MetaCyc_GHZ7_1230_MONOMER, Amuc_1243, MetaCyc_GHZ7_1284_MONOMER, Amuc_1388, MetaCyc_GHZ7_1430_MONOMER, Amuc_1646, MetaCyc_GHZ7_1695_MONOMER, Amuc_1264, Amuc_1193, MetaCyc_GHZ7_1228_MONOMER, Amuc_1597, MetaCyc_GHZ7_1160_MONOMER